Arginine and proline metabolism in an organism or community that the file does not name (part 1 of 2)
Subsystem of cochliobolus_maize_leaf_community (niazchebuet/mazie_CH), a genome-scale metabolic model of an organism or community that the file does not name. It holds 121 reactions and 84 genes.
The model file names no subsystems; reactions are grouped by the subsystem or pathway that their identifiers have in BiGG, VMH, KEGG or MetaCyc, so a group may be only a fragment of its pathway.

- Pyruvate → Acetaldehyde + CO2 in the cytosol. Pyruvate decarboxylase (EC 4.1.1.1), encoded by 279703. Rhea 17641, 17642; KEGG R00224, R00566; MetaNetX MNXR103379, MNXR95940.
- Acetaldehyde (mitochondrial) + Water (mitochondrial) + NAD+ (mitochondrial) → Acetate (mitochondrial) + NADH (mitochondrial) in the mitochondrion. Aldehyde dehydrogenase (NAD+) (EC 1.2.1.3, 1.2.1.5), encoded by 362328. Rhea 14381, 14382; KEGG R03177; MetaNetX MNXR100083, MNXR94929.
- S-Adenosyl-L-methionine + Intracellular protons → S-Adenosylmethioninamine + CO2 in the cytosol. S-adenosylmethionine decarboxylase (EC 4.1.1.50), encoded by 290352. Rhea 15981, 15982; KEGG R00178; MetaNetX MNXR95455.
- ATP (mitochondrial) + N-Acetyl-L-glutamate (mitochondrial) → N-Acetyl-L-glutamate 5-phosphate (mitochondrial) + ADP (mitochondrial) in the mitochondrion. Acetylglutamate kinase (EC 2.7.2.8), encoded by 407147. Rhea 14629, 14630; KEGG R02649; MetaNetX MNXR95256.
- NADPH (mitochondrial) + N-Acetyl-L-glutamate 5-phosphate (mitochondrial) ⇌ N-Acetyl-L-glutamate 5-semialdehyde (mitochondrial) + NADP+ (mitochondrial) + Orthophosphate (mitochondrial) in the mitochondrion. N-Acetyl-gamma-glutamyl-phosphate reductase (EC 1.2.1.38) and acetylglutamate kinase (EC 2.7.2.8), encoded by 407147. Rhea 21588, 21589; KEGG R03443; MetaNetX MNXR95530.
- L-Glutamate (mitochondrial) + N-Acetyl-L-glutamate 5-semialdehyde (mitochondrial) ⇌ N2-Acetyl-L-ornithine (mitochondrial) + 2-Oxoglutarate (mitochondrial) in the mitochondrion. Acetylornithine aminotransferase (EC 2.6.1.11), encoded by 215351. Rhea 18049, 18050; KEGG R02283; MetaNetX MNXR95388.
- 2-Oxoglutarate (mitochondrial) + 4-Aminobutanoate (mitochondrial) → Succinate-semialdehyde (mitochondrial) + L-Glutamate (mitochondrial) in the mitochondrion. 4-Aminobutyrate transaminase (EC 2.6.1.19), encoded by 404639. Rhea 23352, 23353; KEGG R00908, R01648; MetaNetX MNXR95186, MNXR95862.
- L-Glutamate (mitochondrial) + Oxaloacetate (mitochondrial) ⇌ L-Aspartate (mitochondrial) + 2-Oxoglutarate (mitochondrial) in the mitochondrion. Aspartate transaminase (EC 2.6.1.1), encoded by 227397 or 194778. Rhea 10400, 10401; KEGG R00576, R01648; MetaNetX MNXR105309, MNXR95186.
- 2 ATP + CO2 + L-Glutamine + 2 H2O → Carbamoyl phosphate + 2 ADP + L-Glutamate + Orthophosphate in the cytosol. Carbamoyl-phosphate synthetase, aspartate transcarbamylase, and glutamine amidotransferase (EC 6.3.5.5), encoded by 203662 or 409498 or 384190. Rhea 15889, 15890; KEGG R00256, R00575; MetaNetX MNXR100030, MNXR96485.
- L-Glutamate + Oxaloacetate ⇌ L-Aspartate + 2-Oxoglutarate in the cytosol. Aspartate transaminase (EC 2.6.1.1), encoded by 227397. Rhea 10400, 10401; KEGG R00576, R01648; MetaNetX MNXR105309, MNXR95186.
- L-Ornithine + 2-Oxoglutarate → L-Glutamate 5-semialdehyde + L-Glutamate in the cytosol. Ornithine transaminase (EC 2.6.1.13), encoded by 207809. Rhea 25160, 25161; KEGG R00667; MetaNetX MNXR102220.
- L-Glutamate + Phenylpyruvate ⇌ L-Phenylalanine + 2-Oxoglutarate in the cytosol. Phenylalanine:alpha-ketoglutarate aminotransferase (EC 2.6.1.1), encoded by 409473 or 194778. Rhea 10400, 10401; KEGG R00576, R01648; MetaNetX MNXR105309, MNXR95186.
- ATP + L-Glutamate → alpha-D-Glutamyl phosphate + ADP in the cytosol. Gamma-glutamyl kinase, glutamate kinase (EC 2.7.2.11), encoded by 411289. Rhea 14877, 14878; KEGG R00239; MetaNetX MNXR100277.
- L-Citrulline + L-Aspartate + ATP → Argininosuccinate + AMP + Pyrophosphate in the cytosol. Argininosuccinate synthase (EC 6.3.4.5), encoded by 408540. Rhea 10932, 10933; KEGG R01954; MetaNetX MNXR138060.
- Argininosuccinate ⇌ L-Arginine + Fumarate in the cytosol. Argininosuccinate lyase (EC 4.3.2.1), encoded by 398626. Rhea 24020, 24021; KEGG R01086; MetaNetX MNXR138059.
- (S)-3-Methyl-2-oxopentanoate; 3-Methyl-2-oxovaleric acid + CoA + NAD+ (mitochondrial) → 2-methylbutanoyl-CoA + CO2 + NADH (mitochondrial) in the mitochondrion. Branched-chain alpha-keto acid dehydrogenase (EC 1.2.1.-), no gene assigned. Rhea 19105, 19106; KEGG R00711, R02549; MetaNetX MNXR95191, MNXR95750.
- ATP + Glt → L-Glutamate-5-P + ADP in the d. ATP L-glutamate 5-phosphotransferase, encoded by GRMZM2G375504.
- H+ + NADPH + L-Glutamate-5-P → Orthophosphate + NADP + L-Glutamate 5-Semialdehyde in the d. L-glutamate-5-semialdehyde NADP+ 5-oxidoreductase (phosphorylating), encoded by GRMZM2G375504.
- H2O + Arg → L-Ornithine + Urea in the cytosol. L-Arginine amidinohydrolase, encoded by GRMZM2G174671.
- H2O + Arg → L-Ornithine + Urea in the d. L-Arginine amidinohydrolase, encoded by GRMZM2G174671.
- H2O + Arg → L-Citrulline + Ammonia in the cytosol. L-Arginine iminohydrolase, no gene assigned.
- Arg + H2O → L-Citrulline + Ammonia in the compartment p. L-Arginine iminohydrolase, no gene assigned.
- Carbamoyl Phosphate + L-Ornithine ⇌ Orthophosphate + L-Citrulline in the compartment p. Carbamoyl-phosphate L-ornithine carbamoyltransferase, encoded by GRMZM2G046748.
- Arg + H2O → L-Citrulline + Ammonia in the q. L-Arginine iminohydrolase, no gene assigned.
- Carbamoyl Phosphate + L-Ornithine ⇌ Orthophosphate + L-Citrulline in the q. Carbamoyl-phosphate L-ornithine carbamoyltransferase, encoded by GRMZM2G046748.
- 2 Arg + 4 Oxygen + 3 H+ + 3 NADPH → 2 Nitric Oxide + 4 H2O + 3 NADP + 2 L-Citrulline in the cytosol. L-Arginine,NADPH oxygen oxidoreductase (nitric-oxide-forming), encoded by GRMZM2G034791 or AC233939.1_FGP003 or GRMZM2G034791 or GRMZM2G021202 or GRMZM2G034791 or GRMZM2G036060 or GRMZM2G034791 or GRMZM5G881054 or GRMZM2G034791 or GRMZM2G171232 or AC233939.1_FGP003 or GRMZM2G021202 or AC233939.1_FGP003 or GRMZM2G036060 or AC233939.1_FGP003 or GRMZM5G881054 or AC233939.1_FGP003 or GRMZM2G171232 or GRMZM2G021202 or GRMZM2G036060 or GRMZM2G021202 or GRMZM5G881054 or GRMZM2G021202 or GRMZM2G171232 or GRMZM2G036060 or GRMZM5G881054 or GRMZM2G036060 or GRMZM2G171232 or GRMZM5G881054 or GRMZM2G171232.
- 2 Arg + 4 Oxygen + 3 H+ + 3 NADPH → 2 L-Citrulline + 2 Nitric Oxide + 4 H2O + 3 NADP in the d. L-Arginine,NADPH oxygen oxidoreductase (nitric-oxide-forming), encoded by GRMZM2G034791 or AC233939.1_FGP003 or GRMZM2G034791 or GRMZM2G021202 or GRMZM2G034791 or GRMZM2G036060 or GRMZM2G034791 or GRMZM5G881054 or GRMZM2G034791 or GRMZM2G171232 or AC233939.1_FGP003 or GRMZM2G021202 or AC233939.1_FGP003 or GRMZM2G036060 or AC233939.1_FGP003 or GRMZM5G881054 or AC233939.1_FGP003 or GRMZM2G171232 or GRMZM2G021202 or GRMZM2G036060 or GRMZM2G021202 or GRMZM5G881054 or GRMZM2G021202 or GRMZM2G171232 or GRMZM2G036060 or GRMZM5G881054 or GRMZM2G036060 or GRMZM2G171232 or GRMZM5G881054 or GRMZM2G171232.
- H+ + NADPH + Oxygen + Arg ⇌ N-(Omega)-Hydroxyarginine + H2O + NADP in the compartment p. L-arginine,NADPH oxygen oxidoreductase (N-(omega)-hydroxyarginine-forming), encoded by GRMZM2G384293.
- H+ + NADPH + Oxygen + Arg ⇌ N-(Omega)-Hydroxyarginine + H2O + NADP in the q. L-arginine,NADPH oxygen oxidoreductase (N-(omega)-hydroxyarginine-forming), encoded by GRMZM2G384293.
- Oxygen + Arg → 4-Guanidinobutanamide + H2O + CO2 in the q. L-Arginine oxygen 2-oxidoreductase (decarboxylating), no gene assigned.
- H2O + 4-Guanidinobutanamide → Ammonia + 4-Guanidinobutanoate in the q. 4-Guanidinobutanamide amidohydrolase, encoded by GRMZM2G443495 or GRMZM2G023023 or GRMZM2G443495 or GRMZM2G103825 or GRMZM2G443495 or GRMZM2G111309 or GRMZM2G443495 or GRMZM2G159542 or GRMZM2G443495 or GRMZM2G117614 or GRMZM2G443495 or GRMZM2G022192 or GRMZM2G443495 or GRMZM2G053466 or GRMZM2G443495 or GRMZM2G169087 or GRMZM2G443495 or GRMZM5G819320 or GRMZM2G023023 or GRMZM2G103825 or GRMZM2G023023 or GRMZM2G111309 or GRMZM2G023023 or GRMZM2G159542 or GRMZM2G023023 or GRMZM2G117614 or GRMZM2G023023 or GRMZM2G022192 or GRMZM2G023023 or GRMZM2G053466 or GRMZM2G023023 or GRMZM2G169087 or GRMZM2G023023 or GRMZM5G819320 or GRMZM2G103825 or GRMZM2G111309 or GRMZM2G103825 or GRMZM2G159542 or GRMZM2G103825 or GRMZM2G117614 or GRMZM2G103825 or GRMZM2G022192 or GRMZM2G103825 or GRMZM2G053466 or GRMZM2G103825 or GRMZM2G169087 or GRMZM2G103825 or GRMZM5G819320 or GRMZM2G111309 or GRMZM2G159542 or GRMZM2G111309 or GRMZM2G117614 or GRMZM2G111309 or GRMZM2G022192 or GRMZM2G111309 or GRMZM2G053466 or GRMZM2G111309 or GRMZM2G169087 or GRMZM2G111309 or GRMZM5G819320 or GRMZM2G159542 or GRMZM2G117614 or GRMZM2G159542 or GRMZM2G022192 or GRMZM2G159542 or GRMZM2G053466 or GRMZM2G159542 or GRMZM2G169087 or GRMZM2G159542 or GRMZM5G819320 or GRMZM2G117614 or GRMZM2G022192 or GRMZM2G117614 or GRMZM2G053466 or GRMZM2G117614 or GRMZM2G169087 or GRMZM2G117614 or GRMZM5G819320 or GRMZM2G022192 or GRMZM2G053466 or GRMZM2G022192 or GRMZM2G169087 or GRMZM2G022192 or GRMZM5G819320 or GRMZM2G053466 or GRMZM2G169087 or GRMZM2G053466 or GRMZM5G819320 or GRMZM2G169087 or GRMZM5G819320.
- 4-Guanidinobutanoate + H2O → Urea + 4-Amino-Butyrate in the q. 4-Guanidinobutanoate amidinohydrolase, no gene assigned.
- Arg → Agmathine + CO2 in the compartment p. L-arginine carboxy-lyase (agmatine-forming), encoded by GRMZM2G396553.
- H2O + Agmathine → Ammonia + N-Carbamoylputrescine in the compartment p. Agmatine iminohydrolase, encoded by GRMZM2G064159.
- N-Carbamoylputrescine + H2O → Putrescine + CO2 + Ammonia in the compartment p. N-Carbamoylputrescine amidohydrolase, encoded by GRMZM2G073950.
- 2-Ketoglutarate + Putrescine ⇌ 4-Amino-Butyraldehyde + Glt in the compartment p. putrescine 2-oxoglutarate aminotransferase, encoded by GRMZM2G119583.
- ATP + Glt → L-Glutamate-5-P + ADP in the compartment p. ATP L-glutamate 5-phosphotransferase, encoded by GRMZM2G375504.
- H+ + NADPH + L-Glutamate-5-P → NADP + Orthophosphate + L-Glutamate 5-Semialdehyde in the compartment p. L-glutamate-5-semialdehyde NADP+ 5-oxidoreductase (phosphorylating), encoded by GRMZM2G375504.
- L-Ornithine + 2-Ketoglutarate ⇌ L-Glutamate 5-Semialdehyde + Glt in the compartment p. L-Ornithine 2-oxo-acid aminotransferase, encoded by GRMZM2G119583 or GRMZM2G080828.
- Acetyl-CoA + Glt → Acetyl-Glu + CoA in the compartment p. acetyl-CoA L-glutamate N-acetyltransferase, encoded by GRMZM2G044237 or GRMZM2G134426 or AC194633.3_FGP014 or GRMZM2G134426 or GRMZM5G813007 or AC194633.3_FGP014 or GRMZM5G813007.
- ATP + Acetyl-Glu → N-Acetyl-Glutamyl-P + ADP in the compartment p. ATP N-acetyl-L-glutamate 5-phosphotransferase, encoded by GRMZM2G132777.
- H+ + NADPH + N-Acetyl-Glutamyl-P → NADP + Orthophosphate + N-Acetyl-L-Glutamate 5-Semialdehyde in the compartment p. N-acetyl-L-glutamate-5-semialdehyde NADP+ 5-oxidoreductase (phosphrylating), encoded by GRMZM2G038848.
- N-Acetyl-L-Glutamate 5-Semialdehyde + Glt → 2-Ketoglutarate + N-Acetylornithine in the compartment p. N2-Acetyl-L-ornithine 2-oxoglutarate aminotransferase, encoded by GRMZM2G119583.
- 2-Ketoglutarate + L-Erythro-4-Hydroxyglutamate ⇌ D-4-Hydroxy-2-Oxoglutarate + Glt in the compartment p. L-erythro-4-hydroxyglutamate 2-oxoglutarate aminotransferase, encoded by GRMZM2G094712.
- Glt + N-Acetylornithine → Acetyl-Glu + L-Ornithine in the compartment p. N2-Acetyl-L-ornithine L-glutamate N-acetyltransferase, encoded by GRMZM2G044237.
- N-Acetylornithine + H2O → Acet + L-Ornithine in the compartment p. N2-Acetyl-L-ornithine amidohydrolase, encoded by GRMZM2G181273.
- L-Glutamate 5-Semialdehyde ⇌ H2O + (S)-1-Pyrroline-5-Carboxylate in the compartment p. L-glutamate 5-semialdehyde dehydratase (spontaneous), no gene assigned.
- L-Proline + NADP ⇌ (S)-1-Pyrroline-5-Carboxylate + H+ + NADPH in the compartment p. L-Proline NADP+ 5-oxidoreductase, encoded by GRMZM2G068665.
- H2O + NADP + 4-Amino-Butyraldehyde → 4-Amino-Butyrate + H+ + NADPH in the compartment p. 4-Aminobutyraldehyde NAD+ oxidoreductase, encoded by GRMZM2G130440.
- Arg → Agmathine + CO2 in the q. L-arginine carboxy-lyase (agmatine-forming), encoded by GRMZM2G396553.
- H2O + Agmathine → Urea + Putrescine in the q. Agmatine amidinohydrolase, encoded by GRMZM5G831308 or GRMZM2G174671.
- Putrescine + 2-Ketoglutarate ⇌ 4-Amino-Butyraldehyde + Glt in the q. putrescine 2-oxoglutarate aminotransferase, encoded by GRMZM2G119583.
- ATP + Glt → L-Glutamate-5-P + ADP in the q. ATP L-glutamate 5-phosphotransferase, encoded by GRMZM2G375504.
- H+ + NADPH + L-Glutamate-5-P → NADP + Orthophosphate + L-Glutamate 5-Semialdehyde in the q. L-glutamate-5-semialdehyde NADP+ 5-oxidoreductase (phosphorylating), encoded by GRMZM2G375504.
- L-Ornithine + 2-Ketoglutarate ⇌ L-Glutamate 5-Semialdehyde + Glt in the q. L-Ornithine 2-oxo-acid aminotransferase, encoded by GRMZM2G119583 or GRMZM2G080828.
- Acetyl-CoA + Glt → Acetyl-Glu + CoA in the q. acetyl-CoA L-glutamate N-acetyltransferase, encoded by GRMZM2G044237 or GRMZM2G134426 or AC194633.3_FGP014 or GRMZM2G134426 or GRMZM5G813007 or AC194633.3_FGP014 or GRMZM5G813007.
- ATP + Acetyl-Glu → N-Acetyl-Glutamyl-P + ADP in the q. ATP N-acetyl-L-glutamate 5-phosphotransferase, encoded by GRMZM2G132777.
- H+ + NADPH + N-Acetyl-Glutamyl-P → NADP + Orthophosphate + N-Acetyl-L-Glutamate 5-Semialdehyde in the q. N-acetyl-L-glutamate-5-semialdehyde NADP+ 5-oxidoreductase (phosphrylating), encoded by GRMZM2G038848.
- N-Acetyl-L-Glutamate 5-Semialdehyde + Glt → 2-Ketoglutarate + N-Acetylornithine in the q. N2-Acetyl-L-ornithine 2-oxoglutarate aminotransferase, encoded by GRMZM2G119583.
- 2-Ketoglutarate + L-Erythro-4-Hydroxyglutamate ⇌ D-4-Hydroxy-2-Oxoglutarate + Glt in the q. L-erythro-4-hydroxyglutamate 2-oxoglutarate aminotransferase, encoded by GRMZM2G094712.
- Glt + N-Acetylornithine → Acetyl-Glu + L-Ornithine in the q. N2-Acetyl-L-ornithine L-glutamate N-acetyltransferase, encoded by GRMZM2G044237.
- N-Acetylornithine + H2O → Acet + L-Ornithine in the q. N2-Acetyl-L-ornithine amidohydrolase, encoded by GRMZM2G181273.
- L-Glutamate 5-Semialdehyde ⇌ H2O + (S)-1-Pyrroline-5-Carboxylate in the q. L-glutamate 5-semialdehyde dehydratase (spontaneous), no gene assigned.
- L-Proline + NADP ⇌ (S)-1-Pyrroline-5-Carboxylate + H+ + NADPH in the q. L-Proline NADP+ 5-oxidoreductase, encoded by GRMZM2G068665.
- H2O + NADP + 4-Amino-Butyraldehyde → H+ + NADPH + 4-Amino-Butyrate in the q. 4-Aminobutyraldehyde NAD+ oxidoreductase, encoded by GRMZM2G130440.
- L-Ornithine + 2-Ketoglutarate ⇌ L-Glutamate 5-Semialdehyde + Glt in the mitochondrion. L-Ornithine 2-oxo-acid aminotransferase, encoded by GRMZM2G119583 or GRMZM2G080828.
- 2-Ketoglutarate + L-Erythro-4-Hydroxyglutamate ⇌ D-4-Hydroxy-2-Oxoglutarate + Glt in the mitochondrion. L-erythro-4-hydroxyglutamate 2-oxoglutarate aminotransferase, encoded by GRMZM2G094712.
- NADH + Orthophosphate + L-Glutamate 5-Semialdehyde → H+ + NAD + L-Glutamate-5-P in the mitochondrion. L-glutamate-5-semialdehyde NADP+ 5-oxidoreductase (phosphorylating), encoded by GRMZM2G375504.
- L-Glutamate-5-P + ADP → Glt + ATP in the mitochondrion. ATP L-glutamate 5-phosphotransferase, encoded by GRMZM2G375504.
- L-Glutamate 5-Semialdehyde ⇌ H2O + (S)-1-Pyrroline-5-Carboxylate in the mitochondrion. L-glutamate 5-semialdehyde dehydratase (spontaneous), no gene assigned.
- L-Proline + FAD ⇌ H+ + FADH2 + (S)-1-Pyrroline-5-Carboxylate in the mitochondrion. L-Proline NADP+ 5-oxidoreductase, encoded by GRMZM2G068665.
- 2-Ketoglutarate + L-Ornithine ⇌ L-Glutamate 5-Semialdehyde + Glt in the nucleus. L-Ornithine 2-oxo-acid aminotransferase, encoded by GRMZM2G119583 or GRMZM2G080828.
- 2-Ketoglutarate + L-Erythro-4-Hydroxyglutamate ⇌ D-4-Hydroxy-2-Oxoglutarate + Glt in the nucleus. L-erythro-4-hydroxyglutamate 2-oxoglutarate aminotransferase, encoded by GRMZM2G094712.
- NADH + Orthophosphate + L-Glutamate 5-Semialdehyde → H+ + NAD + L-Glutamate-5-P in the nucleus. L-glutamate-5-semialdehyde NADP+ 5-oxidoreductase (phosphorylating), encoded by GRMZM2G375504.
- L-Glutamate-5-P + ADP → ATP + Glt in the nucleus. ATP L-glutamate 5-phosphotransferase, encoded by GRMZM2G375504.
- L-Glutamate 5-Semialdehyde ⇌ H2O + (S)-1-Pyrroline-5-Carboxylate in the nucleus. L-glutamate 5-semialdehyde dehydratase (spontaneous), no gene assigned.
- L-Proline + FAD ⇌ H+ + FADH2 + (S)-1-Pyrroline-5-Carboxylate in the nucleus. L-Proline NADP+ 5-oxidoreductase, encoded by GRMZM2G068665.
- L-Ornithine → Putrescine + CO2 in the mitochondrion. L-ornithine carboxy-lyase (putrescine-forming), encoded by GRMZM2G052288 or GRMZM2G001405 or GRMZM2G140824.
- H2O + Oxygen + Putrescine → 4-Amino-Butyraldehyde + Hydrogen Peroxide + Ammonia in the mitochondrion. Putrescine oxygen oxidoreductase (deaminating), encoded by GRMZM2G042660.
- H2O + NAD + 4-Amino-Butyraldehyde → H+ + NADH + 4-Amino-Butyrate in the mitochondrion. 4-aminobutanal NAD+ 1-oxidoreductase|4-aminobutyraldehyde NAD+ oxidoreductase, encoded by GRMZM2G071021 or GRMZM2G125268.
- L-Alanine + 4-Amino-Butyraldehyde → Pyruvate + Putrescine in the mitochondrion. putrescine pyruvate aminotransferase, encoded by GRMZM2G067265.
- L-Ornithine → Putrescine + CO2 in the nucleus. L-ornithine carboxy-lyase (putrescine-forming), encoded by GRMZM2G052288 or GRMZM2G001405 or GRMZM2G140824.
- H2O + Oxygen + Putrescine → 4-Amino-Butyraldehyde + Hydrogen Peroxide + Ammonia in the nucleus. Putrescine oxygen oxidoreductase (deaminating), encoded by GRMZM2G042660.
- H2O + NAD + 4-Amino-Butyraldehyde → H+ + NADH + 4-Amino-Butyrate in the nucleus. 4-aminobutanal NAD+ 1-oxidoreductase|4-aminobutyraldehyde NAD+ oxidoreductase, encoded by GRMZM2G071021 or GRMZM2G125268.
- L-Alanine + 4-Amino-Butyraldehyde → Pyruvate + Putrescine in the nucleus. putrescine pyruvate aminotransferase, encoded by GRMZM2G067265.
- H+ + NADH + (S)-1-Pyrroline-5-Carboxylate → L-Proline + NAD in the d. L-Proline NAD+ 5-oxidoreductase, encoded by GRMZM2G068665.
- 2-Ketoglutarate + L-Proline + Oxygen ⇌ Hydroxyproline + Suc + CO2 in the d. L-Proline,2-oxoglutarate oxygen oxidoreductase (4-hydroxylating), encoded by GRMZM2G520535 or (GRMZM2G025867 and GRMZM2G145061).
- L-Proline + NADP ⇌ H+ + NADPH + (S)-1-Pyrroline-5-Carboxylate in the cytosol. L-Proline NADP+ 5-oxidoreductase, encoded by GRMZM2G068665.
- 2-Ketoglutarate + L-Proline + Oxygen ⇌ Hydroxyproline + Suc + CO2 in the cytosol. L-Proline,2-oxoglutarate oxygen oxidoreductase (4-hydroxylating), encoded by GRMZM2G520535 or (GRMZM2G025867 and GRMZM2G145061).
- FAD + Hydroxyproline ⇌ L-1-Pyrroline-3-Hydroxy-5-Carboxylate + FADH2 in the cytosol. trans-4-Hydroxy-L-proline (acceptor) oxidoreductase, encoded by GRMZM2G053720.
- 2 H2O + NAD + L-1-Pyrroline-3-Hydroxy-5-Carboxylate ⇌ L-Erythro-4-Hydroxyglutamate + H+ + NADH in the cytosol. L-1-Pyrroline-3-hydroxy-5-carboxylate NAD+ oxidoreductase, encoded by GRMZM2G090087.
- Oxygen + 2-Ketoglutarate + L-Proline ⇌ Hydroxyproline + CO2 + Suc in the mitochondrion. L-Proline,2-oxoglutarate oxygen oxidoreductase (4-hydroxylating), encoded by GRMZM2G520535 or (GRMZM2G025867 and GRMZM2G145061).
- FAD + Hydroxyproline ⇌ L-1-Pyrroline-3-Hydroxy-5-Carboxylate + FADH2 in the mitochondrion. trans-4-Hydroxy-L-proline (acceptor) oxidoreductase, encoded by GRMZM2G053720.
- 2 H2O + NAD + L-1-Pyrroline-3-Hydroxy-5-Carboxylate ⇌ L-Erythro-4-Hydroxyglutamate + H+ + NADH in the mitochondrion. L-1-Pyrroline-3-hydroxy-5-carboxylate NAD+ oxidoreductase, encoded by GRMZM2G090087.
- Oxygen + 2-Ketoglutarate + L-Proline ⇌ Hydroxyproline + CO2 + Suc in the nucleus. L-Proline,2-oxoglutarate oxygen oxidoreductase (4-hydroxylating), encoded by GRMZM2G520535 or (GRMZM2G025867 and GRMZM2G145061).